# Acarbose and validamycin biosynthesis - Streptococcus agalactiae SA20
KEGG pathway sags00525
Organism: Streptococcus agalactiae SA20 (Prokaryotes > Bacteria > Bacilli > Streptococcus)
Genes are placed on KEGG's reference pathway by orthology. The organism may not use every step.
Class: Metabolism > Biosynthesis of other secondary metabolites

## Reactions
* D-Glucose 1-phosphate => dTDP-glucose. dTTP + D-Glucose 1-phosphate <=> Diphosphate + dTDP-glucose (R02328, EC 2.7.7.24). Catalysed by glucose-1-phosphate thymidylyltransferase: rmlA (SaSA20_1019).
* dTDP-glucose => dTDP-4-oxo-6-deoxy-D-glucose. dTDP-glucose <=> dTDP-4-oxo-6-deoxy-D-glucose + H2O (R06513, EC 4.2.1.46). Catalysed by dTDP-glucose 4,6-dehydratase: rmlB (SaSA20_1017).
